# Nicotinate and nicotinamide metabolism - Klebsiella michiganensis RC10
KEGG pathway kmi00760
Organism: Klebsiella michiganensis RC10 (Prokaryotes > Bacteria > Enterobacteria > Klebsiella)
The steps and any description are KEGG's general ones. This genome's genes are matched to them by orthology.
Class: Metabolism > Metabolism of cofactors and vitamins

NAD biosynthesis, aspartate => quinolinate => NAD (module M00115, complete in this genome):
1) L-Aspartate => Iminoaspartate. L-Aspartate + Oxygen <=> Iminoaspartate + Hydrogen peroxide (R00481, EC 1.4.3.16). Catalysed by L-aspartate oxidase: VW41_17570.
2) Iminoaspartate => Quinolinate. Quinolinate + 2 H2O + Orthophosphate <=> Iminoaspartate + Glycerone phosphate (R04292, EC 2.5.1.72). Catalysed by quinolinate synthase: VW41_06080.
3) Quinolinate => Nicotinate D-ribonucleotide. Nicotinate D-ribonucleotide + Diphosphate + CO2 <=> Quinolinate + 5-Phospho-alpha-D-ribose 1-diphosphate (R03348, EC 2.4.2.19). Catalysed by nicotinate-nucleotide pyrophosphorylase (carboxylating): VW41_03585.
4) Nicotinate D-ribonucleotide <=> Deamino-NAD+. ATP + Nicotinate D-ribonucleotide <=> Diphosphate + Deamino-NAD+ (R03005, EC 2.7.7.1, 2.7.7.18). Catalysed by nicotinate-nucleotide adenylyltransferase: VW41_05720; HTH-type transcriptional regulator, transcriptional repressor of NAD biosynthesis genes: VW41_03030.
5) Deamino-NAD+ => NAD+. ATP + Deamino-NAD+ + Ammonia <=> AMP + Diphosphate + NAD+ (R00189, EC 6.3.1.5). Catalysed by NAD+ synthase: nadE (VW41_08920).

Further reactions:
* Succinate semialdehyde => Succinate. Succinate semialdehyde + NAD+ + H2O <=> Succinate + NADH + H+ (R00713, EC 1.2.1.16, 1.2.1.24). Catalysed by succinate-semialdehyde dehydrogenase / glutarate-semialdehyde dehydrogenase: VW41_01225, gabD (VW41_21365), gabD (VW41_19445); succinate-semialdehyde dehydrogenase: VW41_10755.
* Succinate semialdehyde => Succinate. Succinate semialdehyde + NADP+ + H2O <=> Succinate + NADPH + H+ (R00714, EC 1.2.1.16, 1.2.1.79). Catalysed by succinate-semialdehyde dehydrogenase / glutarate-semialdehyde dehydrogenase: VW41_01225, gabD; succinate-semialdehyde dehydrogenase: VW41_10755.
* Nicotinate D-ribonucleotide <=> Nicotinate. Nicotinate D-ribonucleotide + Diphosphate + ADP + Orthophosphate <=> Nicotinate + 5-Phospho-alpha-D-ribose 1-diphosphate + ATP + H2O + H+ (R01724, EC 6.3.4.21). Catalysed by nicotinate phosphoribosyltransferase: VW41_07305.
* Nicotinate D-ribonucleotide => Nicotinate D-ribonucleoside. Nicotinate D-ribonucleotide + H2O <=> Nicotinate D-ribonucleoside + Orthophosphate (R03346, EC 3.1.3.5). Catalysed by 5'-nucleotidase: VW41_05835; 5'/3'-nucleotidase: surE (VW41_18990), VW41_06300; 5'-nucleotidase / UDP-sugar diphosphatase: ushA (VW41_16640).
* Nicotinate D-ribonucleoside <=> Nicotinate. Nicotinate D-ribonucleoside + Orthophosphate <=> Nicotinate + alpha-D-Ribose 1-phosphate + H+ (R02295, EC 2.4.2.1). Catalysed by purine-nucleoside phosphorylase: VW41_06920; purine-nucleoside phosphorylase: deoD (VW41_14455), deoD (VW41_03000).
* Deamino-NAD+ => Nicotinate D-ribonucleotide. Deamino-NAD+ + H2O <=> AMP + Nicotinate D-ribonucleotide (R03004, EC 3.6.1.22, 3.6.1.9). Catalysed by NAD+ diphosphatase: nudC (VW41_18125); nucleoside triphosphate diphosphatase: mazG (VW41_19155).
* Nicotinamide => Nicotinate. Nicotinamide + H2O <=> Nicotinate + Ammonia (R01268, EC 3.5.1.19). Catalysed by nicotinamidase/pyrazinamidase: VW41_08770.
* NAD+ => Nicotinamide D-ribonucleotide. NAD+ + H2O <=> AMP + Nicotinamide D-ribonucleotide (R00103, EC 3.6.1.22, 3.6.1.9). Catalysed by NAD+ diphosphatase: nudC; nucleoside triphosphate diphosphatase: mazG.
* Nicotinamide D-ribonucleotide <=> NAD+. ATP + Nicotinamide D-ribonucleotide <=> Diphosphate + NAD+ (R00137, EC 2.7.7.1, 2.7.7.18). Catalysed by nicotinate-nucleotide adenylyltransferase: VW41_05720; HTH-type transcriptional regulator, transcriptional repressor of NAD biosynthesis genes: VW41_03030.
* NAD+ => NADP+. ATP + NAD+ <=> ADP + NADP+ (R00104, EC 2.7.1.23). Catalysed by NAD+ kinase: ppnK (VW41_18390).
* NAD+ <=> NADP+. NADPH + NAD+ <=> NADP+ + NADH (R00112, EC 1.6.1.1). Catalysed by NAD(P) transhydrogenase: VW41_00525.
* NAD+ => Nicotinamide. NAD+ + Histone N6-acetyl-L-lysine + H2O <=> Nicotinamide + Histone-L-lysine + O-Acetyl-ADP-ribose + H+ (R10633, EC 2.3.1.286). Catalysed by NAD-dependent protein deacetylase/lipoamidase: VW41_08395.
* NAD+ => Nicotinamide. NAD+ + Protein N6-acetyl-L-lysine + H2O <=> Nicotinamide + Protein lysine + O-Acetyl-ADP-ribose + H+ (R10634, EC 2.3.1.286). Catalysed by NAD-dependent protein deacetylase/lipoamidase: VW41_08395.
* NAD+ <=> NADP+. NADPH + NAD+ + H+ <=> NADP+ + NADH + H+ (R13176, EC 7.1.1.1). Catalysed by proton-translocating NAD(P)+ transhydrogenase subunit alpha: pntA (VW41_09575); proton-translocating NAD(P)+ transhydrogenase subunit beta: pntB (VW41_09580).
* Nicotinamide D-ribonucleotide => Nicotinate D-ribonucleotide. Nicotinamide D-ribonucleotide + H2O <=> Nicotinate D-ribonucleotide + Ammonia (R02322, EC 3.5.1.42). Catalysed by nicotinamide-nucleotide amidase: VW41_18780.
* Nicotinamide D-ribonucleotide => Nicotinamide-beta-riboside. Nicotinamide D-ribonucleotide + H2O <=> Nicotinamide-beta-riboside + Orthophosphate (R02323, EC 3.1.3.5). Catalysed by 5'-nucleotidase: VW41_05835; 5'/3'-nucleotidase: surE, VW41_06300; 5'-nucleotidase / UDP-sugar diphosphatase: ushA.
* Nicotinamide-beta-riboside <=> Nicotinamide. Nicotinamide-beta-riboside + Orthophosphate <=> Nicotinamide + alpha-D-Ribose 1-phosphate (R02294, EC 2.4.2.1). Catalysed by purine-nucleoside phosphorylase: VW41_06920; purine-nucleoside phosphorylase: deoD.
* Nicotinamide-beta-riboside => Nicotinamide D-ribonucleotide. ATP + Nicotinamide-beta-riboside <=> ADP + Nicotinamide D-ribonucleotide (R02324, EC 2.7.1.22). Catalysed by HTH-type transcriptional regulator, transcriptional repressor of NAD biosynthesis genes: VW41_03030.

Modules complete in this genome:
* NAD biosynthesis, aspartate => quinolinate => NAD (M00115)
